beta-Alanine metabolism in Blochmannia endosymbiont of Camponotus (Colobopsis) obliquus
Subsystem of KBase model GCF_000973545.1, a genome-scale metabolic model of Blochmannia endosymbiont of Camponotus (Colobopsis) obliquus. It holds 3 reactions.
The model file names no subsystems; reactions are grouped by the subsystem or pathway that their identifiers have in BiGG, VMH, KEGG or MetaCyc, so a group may be only a fragment of its pathway.

1. 3-Oxopropanoate:NADP+ oxidoreductase (decarboxylating, CoA-acetylating), EC 1.2.1.18
   NADPH + CO2 + Acetyl-CoA => NADP + CoA + 3-Oxopropanoate  (cytosol)

2. L-Alanine:3-oxopropanoate aminotransferase, EC 2.6.1.18
   L-Alanine + 3-Oxopropanoate => Pyruvate + beta-Alanine  (cytosol)

3. (R)-Pantoate:beta-alanine ligase (AMP-forming), EC 6.3.2.1
   ATP + beta-Alanine + Pantoate => PPi + AMP + 2 H+ + PAN  (cytosol)